blankName (saracardoso/Metabolic_Models): Bile acid biosynthesis (part 2 of 2)
Organism: Homo sapiens
230 reactions and 97 genes.

115. MAR01742, EC 1.1.1.50
   5beta-cholestan-7alpha,12alpha,24(S)-triol-3-one + H+ + NADPH → 5beta-cholestan-3alpha,7alpha,12alpha,24(S)-tetrol + NADP+  (cytosol)
   Genes: AKR1C4
   Evidence: PMID 11158055

116. MAR01741, EC 1.3.1.3
   4-cholesten-7alpha,24(S)-diol-3-one + H+ + NADPH → 5beta-cholestan-7alpha,24(S)-diol-3-one + NADP+  (cytosol)
   Genes: AKR1D1
   Evidence: PMID 7508385

117. MAR01743, EC 1.1.1.50
   5beta-cholestan-7alpha,24(S)-diol-3-one + H+ + NADPH → 5beta-cholestan-3alpha,7alpha,24(S)-triol + NADP+  (cytosol)
   Genes: AKR1C4
   Evidence: PMID 11158055

118. MAR01746, EC 1.14.13.15
   5beta-cholestan-3alpha,7alpha,12alpha,24(S)-tetrol + H+ + NADPH + O2 → 5beta-cholestan-3alpha,7alpha,12alpha,24(S),27-pentol + H2O + NADP+  (mitochondria)
   Genes: CYP27A1
   Evidence: PMID 1708392, 2019602, 9660774

119. MAR01748, EC 1.14.13.15
   5beta-cholestan-3alpha,7alpha,12alpha,24(S),27-pentol + H+ + NADPH + O2 → 3alpha,7alpha,12alpha,24(S)-tetrahydroxy-5beta-cholestan-27-al + 2 H2O + NADP+  (mitochondria)
   Genes: CYP27A1
   Evidence: PMID 1708392, 9660774

120. MAR01750, EC 1.14.13.15
   3alpha,7alpha,12alpha,24(S)-tetrahydroxy-5beta-cholestan-27-al + NADPH + O2 → H2O + NADP+ + tetraHCA  (mitochondria)
   Genes: CYP27A1
   Evidence: PMID 1708392, 9660774

121. MAR01747, EC 1.14.13.15
   5beta-cholestan-3alpha,7alpha,24(S)-triol + H+ + NADPH + O2 → 5beta-cholestan-3alpha,7alpha,24(S),27-tetrol + H2O + NADP+  (mitochondria)
   Genes: CYP27A1
   Evidence: PMID 1708392, 2019602, 9660774

122. MAR01749, EC 1.14.13.15
   5beta-cholestan-3alpha,7alpha,24(S),27-tetrol + H+ + NADPH + O2 → 3alpha,7alpha,24(S)-trihydroxy-5beta-cholestan-27-al + 2 H2O + NADP+  (mitochondria)
   Genes: CYP27A1
   Evidence: PMID 1708392, 9660774

123. MAR01751, EC 1.14.13.15
   3alpha,7alpha,24(S)-trihydroxy-5beta-cholestan-27-al + NADPH + O2 → 3,7,24THCA + H2O + NADP+  (mitochondria)
   Genes: CYP27A1
   Evidence: PMID 1708392, 9660774

124. MAR01754, EC 6.2.1.7
   ATP + CoA + tetraHCA → 25(R)TetraHCA-CoA + AMP + PPi  (cytosol)
   Genes: SLC27A5 or SLC27A2
   Evidence: PMID 10479480, 10749848, 11980911

125. MAR01756, EC 6.2.1.7
   3,7,24THCA + ATP + CoA → 3,7,24THCA-CoA + AMP + PPi  (cytosol)
   Genes: SLC27A5 or SLC27A2
   Evidence: PMID 10479480, 10749848, 11980911

126. MAR01760, EC 5.1.99.4
   25(R)TetraHCA-CoA → (24R,25R)3alpha,7alpha,12alpha,24-tetrahydroxy-5beta-cholestanoyl-CoA  (peroxisome)
   Genes: AMACR
   Evidence: PMID 7649182, 11060344, 10655068

127. MAR01761, EC 5.1.99.4
   3,7,24THCA-CoA → (24R,25R)3alpha,7alpha,24-trihydroxy-5beta-cholestanoyl-CoA  (peroxisome)
   Genes: AMACR
   Evidence: PMID 7649182, 11060344, 10655068

128. MAR01762, EC 1.14.13.15
   cholesterol + H+ + NADPH + O2 → 27-hydroxycholesterol + H2O + NADP+  (mitochondria)
   Genes: CYP27A1
   Evidence: PMID 1708392

129. MAR01765, EC 1.14.13.100
   27-hydroxycholesterol + H+ + NADPH + O2 → cholest-5-ene-3beta,7alpha,27-triol + H2O + NADP+  (cytosol)
   Genes: CYP7B1
   Evidence: PMID 10588945

130. MAR01766, EC 1.1.1.181
   cholest-5-ene-3beta,7alpha,27-triol + NAD+ → 4-cholesten-7alpha,27-diol-3-one + H+ + NADH  (cytosol)
   Genes: HSD3B7
   Evidence: PMID 12679481, 11067870

131. MAR01767, EC 1.14.13.95
   4-cholesten-7alpha,27-diol-3-one + H+ + NADPH + O2 → 4-cholesten-7alpha,12alpha,27-triol-3-one + H2O + NADP+  (cytosol)
   Genes: CYP8B1
   Evidence: PMID 10051404 Closed in the default model.

132. MAR01768, EC 1.3.1.3
   4-cholesten-7alpha,12alpha,27-triol-3-one + H+ + NADPH → 5beta-cholestan-7alpha,12alpha,27-triol-3-one + NADP+  (cytosol)
   Genes: AKR1D1
   Evidence: PMID 7508385 Closed in the default model.

133. MAR01770, EC 1.1.1.50
   5beta-cholestan-7alpha,12alpha,27-triol-3-one + H+ + NADPH → 5beta-cholestane-3alpha,7alpha,12alpha,26-tetrol + NADP+  (cytosol)
   Genes: AKR1C4
   Evidence: PMID 11158055 Closed in the default model.

134. MAR01769, EC 1.3.1.3
   4-cholesten-7alpha,27-diol-3-one + H+ + NADPH → 5beta-cholestan-7alpha,27-diol-3-one + NADP+  (cytosol)
   Genes: AKR1D1
   Evidence: PMID 7508385

135. MAR01771, EC 1.1.1.50
   5beta-cholestan-7alpha,27-diol-3-one + H+ + NADPH → 5beta-cholestane-3alpha,7alpha,26-triol + NADP+  (cytosol)
   Genes: AKR1C4
   Evidence: PMID 11158055

136. MAR01776, EC 1.14.99.38
   cholesterol + H+ + NADPH + O2 → 25-hydroxycholesterol + H2O + NADP+  (endoplasmic reticulum)
   Genes: CH25H
   Evidence: PMID 9852097

137. MAR01777, EC 1.14.13.100
   25-hydroxycholesterol + H+ + NADPH + O2 → cholest-5-ene-3beta,7alpha,25-triol + H2O + NADP+  (endoplasmic reticulum)
   Genes: CYP7B1
   Evidence: PMID 10588945 Closed in the default model.

138. MAR01781, EC 1.14.99.38
   cholesterol + H+ + NADPH + O2 → 20-hydroxycholesterol + H2O + NADP+  (endoplasmic reticulum)
   Genes: CH25H
   Evidence: PMID 9852097

139. MAR01783, EC 1.1.1.145, 5.3.3.1
   20-hydroxycholesterol + NAD+ → 7alpha-hydroxycholest-4-en-3-one + H+ + NADH  (endoplasmic reticulum)
   Genes: HSD3B1 or HSD3B2
   Evidence: PMID 11067870, 11454857, 10599696, 1401999

140. MAR01784, EC 1.14.99.38
   cholesterol + H+ + NADPH + O2 → 26-hydroxycholesterol + H2O + NADP+  (mitochondria)
   Genes: CH25H
   Evidence: PMID 9852097

141. RE2814M (MAR03259), EC 3.5.1.14
   26-hydroxycholesterol + NAD+ ⇌ H+ + NADH + 7alpha-hydroxycholest-4-en-3-one  (mitochondria)

142. 3Alpha-Hydroxysteroid 3-Dehydrogenase (Si-Specific) (MAR02895), EC 1.1.1.50
   5beta-cholestane-3alpha,7alpha-diol + 2 NADP+ ⇌ 2 H+ + 2 NADPH + 7alpha-hydroxycholest-4-en-3-one  (mitochondria)
   Evidence: PMID 11454857

143. MAR01785, EC 1.14.99.38
   cholesterol + H+ + NADPH + O2 → 26-hydroxycholesterol + H2O + NADP+  (endoplasmic reticulum)
   Genes: CH25H
   Evidence: PMID 9852097

144. MAR01787
   26-hydroxycholesterol + NAD+ → 7alpha-hydroxycholest-4-en-3-one + H+ + NADH  (endoplasmic reticulum) Closed in the default model.

145. Oxysterol 7Alpha-Hydroxylase (MAR01574)
   26-hydroxycholesterol + H+ + NADPH + O2 → H2O + NADP+ + cholest-5-ene-3beta,7alpha,27-triol  (endoplasmic reticulum)
   Genes: CYP7B1 Closed in the default model.

146. MAR01786, EC 1.14.99.38
   cholesterol + H+ + NADPH + O2 → 26-hydroxycholesterol + H2O + NADP+  (cytosol)
   Genes: CH25H
   Evidence: PMID 9852097

147. MAR01797, EC 1.14.13.-
   26-hydroxycholesterol + H+ + NADPH + O2 → cholest-5-ene-3beta,7alpha,27-triol + H2O + NADP+  (cytosol)
   Genes: CYP2E1 or CYP27A1
   Evidence: PMID 11181760, 11067870, 11454857 Closed in the default model.

148. MAR01810, EC 1.14.13.67
   5beta-cholestan-3alpha,7alpha,12alpha-triol + H+ + NADPH + O2 → 5beta-cholestane-3alpha,7alpha,12alpha,25-tetrol + H2O + NADP+  (endoplasmic reticulum)
   Genes: CYP3A4
   Evidence: PMID 11454857, 9931427, 10706592

149. MAR01811, EC 1.14.13.15
   5beta-cholestane-3alpha,7alpha,12alpha,25-tetrol + H+ + NADPH + O2 → 5beta-cholestane-3alpha,7alpha,12alpha,24s,25-pentol + H2O + NADP+  (endoplasmic reticulum)
   Genes: CYP27A1
   Evidence: PMID 11454857

150. MAR01813, EC 1.1.1.-
   3alpha,7alpha,12alpha,25-tetrahydroxy-5beta-cholestane-24-one + H+ + NADPH ⇌ 5beta-cholestane-3alpha,7alpha,12alpha,24s,25-pentol + NADP+  (endoplasmic reticulum)
   Genes: HSD17B14 or HSD3B7 or DHRS2 or HTATIP2 or RDH10 or MDH1B or RDH12 or CBR4 or CTBP1 or RDH13 or BDH2 or HSD11B1L or SDR9C7 or SDR16C5 or HSD11B2 or SDR42E2 or SDR42E1 or WWOX or AKR1C1 or ADH5 or AKR1B10 or HSD17B11 or AKR1C4 or HSD17B8 or AKR1B15 or RDH14
   Evidence: PMID 9931427, 10706592

151. MAR01831, EC 1.14.13.17
   cholate + H2O + NADP+ → 3alpha,12alpha-dihydroxy-5beta-cholanate + H+ + NADPH + O2  (endoplasmic reticulum)
   Genes: CYP7A1
   Evidence: PMID 12393855, 11344576 Closed in the default model.

152. MAR01833, EC 6.2.1.7
   3alpha,12alpha-dihydroxy-5beta-cholanate + ATP + CoA → AMP + deoxycholoyl-CoA + PPi  (endoplasmic reticulum)
   Genes: SLC27A5 or SLC27A2
   Evidence: PMID 6639941 Closed in the default model.

153. UDP-Glucuronosyltransferase (UGT) ER (deoxycholic acid) (MAR12188), EC 2.4.1.17
   3alpha,12alpha-dihydroxy-5beta-cholanate + UDP-glucuronate → UDP + Deoxycholic acid-24glucuronide, CDA-24G  (endoplasmic reticulum)
   Genes: UGT2B7 or UGT2A1
   Evidence: PMID 23756265, 21995321 Closed in the default model.

154. UDP-Glucuronosyltransferase (UGT) ER (deoxycholic acid) (MAR12192), EC 2.4.1.17
   3alpha,12alpha-dihydroxy-5beta-cholanate + UDP-glucuronate → UDP + Deoxycholic acid-3glucuronide, CDA-3G  (endoplasmic reticulum)
   Genes: UGT2B7 or UGT2A1
   Evidence: PMID 23756265, 21995321 Closed in the default model.

155. MAR01835, EC 2.3.1.65
   CoA + H+ + taurodeoxycholate → deoxycholoyl-CoA + taurine  (cytosol)
   Genes: BAAT
   Evidence: PMID 11980911, 11980911, 10884298 Closed in the default model.

156. MAR01668, EC 2.3.1.65
   choloyl-CoA + taurine → CoA + taurocholate  (cytosol)
   Genes: BAAT
   Evidence: PMID 10884298, 12239217, 12543708, 15026425, 3741411, 6884990 Closed in the default model.

157. Taurocholic acid sulfotransferase (MAR12286), EC 2.8.2.14
   PAPS + taurocholate → H+ + PAP + Taurocholic acid 3-sulfate  (cytosol)
   Genes: SULT2A1
   Evidence: PMID 16949895, 19131563, 25210150

158. MAR01841, EC 6.2.1.-, 2.3.1.65
   AMP + H+ + PPi + taurolithocholate ⇌ ATP + lithocholate + taurine  (cytosol)
   Genes: BAAT
   Evidence: PMID 11980911, 11980911

159. MAR01838, EC 1.14.13.97
   2 H+ + lithocholate + NADPH + O2 → H2O + hyodeoxycholate + NADP+  (cytosol)
   Genes: CYP3A4 Closed in the default model.

160. UDP-Glucuronosyltransferase (UGT) cytosolic (hyodeoxycholic acid) (MAR12254), EC 2.4.1.17
   hyodeoxycholate + UDP-glucuronate → H+ + UDP + Hyodeoxycholic acid-24glucuronide, HDCA-24G  (cytosol)
   Genes: UGT2A3 or UGT2A1 or UGT1A3
   Evidence: PMID 10529008, 8244999, 21995321, 23756265 Closed in the default model.

161. UDP-Glucuronosyltransferase (UGT) cytosolic (hyodeoxycholic acid) (MAR12258), EC 2.4.1.17
   hyodeoxycholate + UDP-glucuronate → H+ + UDP + Hyodeoxycholic acid-6glucuronide, HDCA-6G  (cytosol)
   Genes: UGT2A3 or UGT2B4 or UGT2B7 or UGT2A1
   Evidence: PMID 10529008, 8244999, 23756265 Closed in the default model.

162. MAR10121, EC 6.2.1.7
   ATP + CoA + hyodeoxycholate → AMP + H+ + PPi + hyodeoxycholoyl-CoA  (cytosol) Closed in the default model.

163. MAR10122
   H2O + hyodeoxycholoyl-CoA → CoA + hyodeoxycholate  (cytosol) Closed in the default model.

164. MAR10123
   taurine + hyodeoxycholoyl-CoA → CoA + H+ + tauro-hyodeoxycholic acid  (cytosol) Closed in the default model.

165. MAR10124
   glycine + hyodeoxycholoyl-CoA → CoA + H+ + glycohyodeoxycholic acid  (cytosol) Closed in the default model.

166. MAR01839, EC 1.14.13.95
   H+ + lithocholate + NADPH + O2 → 3alpha,12alpha-dihydroxy-5beta-cholanate + H2O + NADP+  (cytosol)
   Genes: CYP8B1
   Evidence: PMID 11980911 Closed in the default model.

167. 3-dehydro-lithocholic acid formation (MAR12158), EC 1.14.13.97
   H+ + lithocholate + NADPH + O2 → 2 H2O + NADP+ + 3-dehydro-Lithocholate  (cytosol)
   Genes: CYP3A4
   Evidence: PMID 15708356, 17263554 Closed in the default model.

168. UDP-Glucuronosyltransferase (UGT) cytosolic (lithocholic acid) (MAR12272), EC 2.4.1.17
   lithocholate + UDP-glucuronate → UDP + Lithocholic acid-24glucuronide, CDCA-24G  (cytosol)
   Genes: UGT2A3 or UGT2B7 or UGT2A1 or UGT1A3
   Evidence: PMID 17058234, 23756265, 25210150 Closed in the default model.

169. UDP-Glucuronosyltransferase (UGT) cytosolic (lithocholic acid) (MAR12276), EC 2.4.1.17
   lithocholate + UDP-glucuronate → UDP + Lithocholic acid-3glucuronide, CDCA-3G  (cytosol)
   Genes: UGT2A3 or UGT2B7 or UGT2A1
   Evidence: PMID 17058234, 23756265, 25210150, 16749861, 10529008, 21995321 Closed in the default model.

170. Lithocholic acid sulfotransferase (MAR12282), EC 2.8.2.14
   lithocholate + PAPS → H+ + PAP + Lithocholic acid 3-sulfate  (cytosol)
   Genes: SULT2A1
   Evidence: PMID 16949895, 19131563, 25210150

171. Formation of Tauroursodeoxycholate (MAR10445)
   taurine + Ursodeoxycholyl Coenzyme A → CoA + tauroursodeoxycholate  (cytosol)
   Genes: BAAT
   Evidence: PMID 11344576, 6631218 Closed in the default model.

172. Transport of Bile Acid, Tauroursodeoxycholate, Active Transport (MAR10451)
   ATP [cytosol] + H2O [cytosol] + tauroursodeoxycholate [cytosol] → ADP [cytosol] + H+ [cytosol] + Pi [cytosol] + tauroursodeoxycholate [extracellular]
   Genes: ABCB11 or ABCC3 or ABCC11
   Evidence: PMID 19498215 Closed in the default model.

173. Tauroursodeoxycholic acid sulfotransferase (MAR12299), EC 2.8.2.14
   PAPS + tauroursodeoxycholate → H+ + PAP + Tauroursodeoxycholic acid 3-sulfate  (cytosol)
   Genes: SULT2A1
   Evidence: PMID 16949895, 19131563, 25210150

174. MAR10099
   taurine + omega-muricholoyl-CoA → CoA + H+ + tauro-omega-muricholic acid  (cytosol)
   Evidence: PMID 12810727, 6884990 Closed in the default model.

175. MAR10107
   taurine + hyocholoyl-CoA → CoA + H+ + taurohyocholic acid  (cytosol)
   Evidence: PMID 12810727, 6884990 Closed in the default model.

176. MAR10113
   taurine + dehydrocholoyl-CoA → CoA + H+ + taurodehydrocholic acid  (cytosol)
   Evidence: PMID 12810727, 6884990 Closed in the default model.

177. MAR10130
   taurine + ursodeoxycholoyl-CoA → CoA + tauroursodeoxycholate  (cytosol) Closed in the default model.

178. MAR01840, EC 1.14.13.95
   H+ + lithocholate + NADPH + O2 → 3alpha,12alpha-dihydroxy-5beta-cholanate + H2O + NADP+  (endoplasmic reticulum)
   Genes: CYP8B1
   Evidence: PMID 11980911 Closed in the default model.

179. MAR01842, EC 6.2.1.-, 2.3.1.65
   AMP + H+ + PPi + taurolithocholate ⇌ ATP + lithocholate + taurine  (peroxisome)
   Genes: BAAT
   Evidence: PMID 11980911, 11980911

180. MAR01844, EC 6.2.1.-, 2.3.1.65
   AMP + glycolithocholate + H+ + PPi → ATP + glycine + lithocholate  (cytosol)
   Genes: BAAT
   Evidence: PMID 11980911, 11980911 Closed in the default model.

181. MAR01670, EC 2.3.1.65
   choloyl-CoA + glycine → CoA + glycocholate  (cytosol)
   Genes: BAAT
   Evidence: PMID 10884298, 12239217, 12543708, 15026425, 3741411, 6884990 Closed in the default model.

182. Glycocholic acid sulfotransferase (MAR12236), EC 2.8.2.14
   glycocholate + PAPS → H+ + PAP + Glycocholic acid 3-sulfate  (cytosol)
   Genes: SULT2A1
   Evidence: PMID 16949895, 19131563, 25210150

183. Formation of Glycoursodeoxycholate (MAR10446)
   glycine + Ursodeoxycholyl Coenzyme A → CoA + glycoursodeoxycholate  (cytosol)
   Genes: BAAT
   Evidence: PMID 11344576, 6631218 Closed in the default model.

184. Transport of Bile Acid, Glycoursodeoxycholate, Active Transport (MAR10452)
   ATP [cytosol] + glycoursodeoxycholate [cytosol] + H2O [cytosol] → ADP [cytosol] + glycoursodeoxycholate [extracellular] + H+ [cytosol] + Pi [cytosol]
   Genes: ABCB11 or ABCC3 or ABCC11
   Evidence: PMID 19498215 Closed in the default model.

185. Glycoursodeoxycholic acid sulfotransferase (MAR12245), EC 2.8.2.14
   glycoursodeoxycholate + PAPS → H+ + PAP + Glycoursodeoxycholic acid 3-sulfate  (cytosol)
   Genes: SULT2A1
   Evidence: PMID 16949895, 19131563, 25210150

186. MAR10108
   glycine + hyocholoyl-CoA → CoA + H+ + glycohyocholic acid  (cytosol)
   Evidence: PMID 12810727, 6884990 Closed in the default model.

187. MAR10114
   glycine + dehydrocholoyl-CoA → CoA + H+ + glycodehydrocholic acid  (cytosol)
   Evidence: PMID 12810727, 6884990 Closed in the default model.

188. MAR10131
   glycine + ursodeoxycholoyl-CoA → CoA + glycoursodeoxycholate  (cytosol) Closed in the default model.

189. MAR01846, EC 2.8.2.14
   glycolithocholate + PAPS → H+ + PAP + sulfoglycolithocholate  (cytosol)
   Genes: SULT2A1

190. MAR03908, EC 1.13.11.20
   cysteine + O2 → 3-sulfinoalanine + 2 H+  (cytosol)
   Genes: CDO1
   Evidence: PMID 7524679

191. MAR03910, EC 4.1.1.15, 4.1.1.29
   3-sulfinoalanine + 2 H+ → CO2 + hypotaurine  (cytosol)
   Genes: GAD1 or GAD2 or CSAD
   Evidence: PMID 1516767, 6128735, 6956856 Closed in the default model.

192. MAR08063
   2 3-sulfinoalanine + 2 H+ + O2 → 2 L-cysteate  (cytosol) Closed in the default model.

193. MAR08065, EC 4.1.1.15, 4.1.1.29
   H+ + L-cysteate → CO2 + taurine  (cytosol)
   Genes: GAD1 or GAD2 or CSAD Closed in the default model.

194. MAR04679, EC 1.13.11.19
   cysteamine + O2 → H+ + hypotaurine  (cytosol)
   Genes: ADO
   Evidence: PMID 17153586, 17581819, 3657558

195. MAR08064
   2 3-sulfinoalanine + 2 H+ + O2 → 2 L-cysteate  (mitochondria)

196. Cytochrome P450, Family 46, Subfamily A, Polypeptide 1 (MAR01571)
   cholesterol + H+ + NADPH + O2 → H2O + NADP+ + 24-hydroxycholesterol  (endoplasmic reticulum)
   Genes: CYP46A1

197. Oxysterol 7-Alpha-Hydroxylase (MAR01569), EC 1.14.13.15
   H+ + NADPH + O2 + 24-hydroxycholesterol → H2O + NADP+ + cholest-5-ene-3beta,7alpha,24(S)-triol  (endoplasmic reticulum)
   Genes: CYP39A1 Closed in the default model.

198. Steroid Delta-Isomerase (MAR02881), EC 5.3.3.1
   NAD+ + 20-hydroxycholesterol → H+ + NADH + 7alpha-hydroxycholest-4-en-3-one  (mitochondria)
   Genes: HSD3B1 or HSD3B2
   Evidence: PMID 10599696, 11067870, 11454857, 1401999 Closed in the default model.

199. Formation of 7-Ketolithocholate (MAR10448)
   H+ + NADPH + O2 + Chenodeoxycholate → 2 H2O + NADP+ + 7-Ketolithocholate  (cytosol)
   Evidence: PMID 11344576, 6631218 Closed in the default model.

200. Formation of Ursodeoxycholate (MAR10449)
   H+ + NADPH + 7-Ketolithocholate → NADP+ + ursodeoxycholate  (cytosol)
   Evidence: PMID 11344576, 6631218 Closed in the default model.

201. Formation of Ursodeoxycholyl Coa (MAR10450)
   ATP + CoA + ursodeoxycholate → AMP + PPi + Ursodeoxycholyl Coenzyme A  (cytosol)
   Evidence: PMID 11344576, 6631218 Closed in the default model.

202. Ursodeoxycholic acid sulfotransferase (MAR12305), EC 2.8.2.14
   PAPS + ursodeoxycholate → H+ + PAP + Ursodeoxycholic acid 3-sulfate  (cytosol)
   Genes: SULT2A1
   Evidence: PMID 16949895, 19131563, 25210150

203. MAR10128
   ATP + CoA + ursodeoxycholate → AMP + PPi + ursodeoxycholoyl-CoA  (cytosol) Closed in the default model.

204. MAR10129
   H2O + ursodeoxycholoyl-CoA → CoA + H+ + ursodeoxycholate  (cytosol) Closed in the default model.

205. 3-dehydro-chenodehydroxycholic acid formation (MAR12146), EC 1.14.13.97
   H+ + NADPH + O2 + Chenodeoxycholate → 2 H2O + NADP+ + 3-Dehydrochenodeoxychollyc acid; 7oxo-3alpha-hydroxy-5beta-cholan-24-oic acid  (cytosol)
   Genes: CYP3A4
   Evidence: PMID 15708356, 17263554 Closed in the default model.

206. UDP-Glucuronosyltransferase (UGT) (cholic acid) (MAR12168), EC 2.4.1.17
   cholate + UDP-glucuronate → UDP + Cholic acid-24glucuronide, CA-24G  (endoplasmic reticulum)
   Genes: UGT2A1
   Evidence: PMID 10529008, 8244999, 21995321, 23756265 Closed in the default model.

207. UDP-Glucuronosyltransferase (UGT) cytosolic (chenodeoxycholic acid) (MAR12174), EC 2.4.1.17
   UDP-glucuronate + Chenodeoxycholate → UDP + Chenodeoxycholic acid-24glucuronide, CDCA-24G  (cytosol)
   Genes: UGT2A3 or UGT2A1 or UGT1A3
   Evidence: PMID 17058234, 23756265, 25210150 Closed in the default model.

208. UDP-Glucuronosyltransferase (UGT) (chenodeoxycholic acid) (MAR12175), EC 2.4.1.17
   UDP-glucuronate + Chenodeoxycholate → UDP + Chenodeoxycholic acid-24glucuronide, CDCA-24G  (endoplasmic reticulum)
   Genes: UGT2A3 or UGT2A1 or UGT1A3
   Evidence: PMID 17058234, 23756265, 25210150 Closed in the default model.

209. UDP-Glucuronosyltransferase (UGT) cytosolic (chenodeoxycholic acid) (MAR12178), EC 2.4.1.17
   UDP-glucuronate + Chenodeoxycholate → UDP + Chenodeoxycholic acid-3glucuronide, CDCA-3G  (cytosol)
   Genes: UGT2A3 or UGT2B7 or UGT2A1
   Evidence: PMID 17058234, 23756265, 25210150, 16749861, 10529008 Closed in the default model.

210. UDP-Glucuronosyltransferase (UGT) ER (chenodeoxycholic acid) (MAR12179), EC 2.4.1.17
   UDP-glucuronate + Chenodeoxycholate → UDP + Chenodeoxycholic acid-3glucuronide, CDCA-3G  (endoplasmic reticulum)
   Genes: UGT2A3 or UGT2B7 or UGT2A1
   Evidence: PMID 17058234, 23756265, 25210150, 16749861, 10529008 Closed in the default model.

211. Chenodeoxycholic acid 6alpha-hydroxylase (MAR12183), EC 1.14.13.97
   H+ + NADPH + O2 + Chenodeoxycholate → H2O + NADP+ + Hyocholic acid; gamma-Muricholate  (cytosol)
   Genes: CYP3A4
   Evidence: PMID 10216279, 17263554 Closed in the default model.

212. UDP-Glucuronosyltransferase (UGT) cytosolic (hyocholic acid) (MAR12246), EC 2.4.1.17
   UDP-glucuronate + Hyocholic acid; gamma-Muricholate → UDP + Hyocholic acid-24glucuronide, HCA-24G  (cytosol)
   Genes: UGT2A3 or UGT2B7 or UGT2A1
   Evidence: PMID 10529008, 8244999, 21995321, 23756265 Closed in the default model.

213. UDP-Glucuronosyltransferase (UGT) cytosolic (hyocholic acid) (MAR12250), EC 2.4.1.17
   UDP-glucuronate + Hyocholic acid; gamma-Muricholate → UDP + Hyocholic acid-6glucuronide, HCA-6G  (cytosol)
   Genes: UGT2B4 or UGT2B7
   Evidence: PMID 10529008, 8244999, 23756265 Closed in the default model.

214. UDP-Glucuronosyltransferase (UGT) (hyocholic acid) (MAR12247), EC 2.4.1.17
   UDP-glucuronate + Hyocholic acid; gamma-Muricholate → UDP + Hyocholic acid-24glucuronide, HCA-24G  (endoplasmic reticulum)
   Genes: UGT2A3 or UGT2B7 or UGT2A1
   Evidence: PMID 10529008, 8244999, 21995321, 23756265 Closed in the default model.

215. UDP-Glucuronosyltransferase (UGT) ER (hyocholic acid) (MAR12251), EC 2.4.1.17
   UDP-glucuronate + Hyocholic acid; gamma-Muricholate → UDP + Hyocholic acid-6glucuronide, HCA-6G  (endoplasmic reticulum)
   Genes: UGT2B4 or UGT2B7
   Evidence: PMID 10529008, 8244999, 23756265 Closed in the default model.

216. UDP-Glucuronosyltransferase (UGT) (hyodeoxycholic acid) (MAR12255), EC 2.4.1.17
   UDP-glucuronate + hyodeoxycholate → H+ + UDP + Hyodeoxycholic acid-24glucuronide, HDCA-24G  (endoplasmic reticulum)
   Genes: UGT2A3 or UGT2A1 or UGT1A3
   Evidence: PMID 10529008, 8244999, 21995321, 23756265 Closed in the default model.

217. UDP-Glucuronosyltransferase (UGT) ER (hyodeoxycholic acid) (MAR12259), EC 2.4.1.17
   UDP-glucuronate + hyodeoxycholate → H+ + UDP + Hyodeoxycholic acid-6glucuronide, HDCA-6G  (endoplasmic reticulum)
   Genes: UGT2A3 or UGT2B4 or UGT2B7 or UGT2A1
   Evidence: PMID 10529008, 8244999, 23756265 Closed in the default model.

218. UDP-Glucuronosyltransferase (UGT) ER (lithocholic acid) (MAR12273), EC 2.4.1.17
   lithocholate + UDP-glucuronate → UDP + Lithocholic acid-24glucuronide, CDCA-24G  (endoplasmic reticulum)
   Genes: UGT2A3 or UGT2B7 or UGT2A1 or UGT1A3
   Evidence: PMID 17058234, 23756265, 25210150 Closed in the default model.

219. UDP-Glucuronosyltransferase (UGT) ER (lithocholic acid) (MAR12277), EC 2.4.1.17
   lithocholate + UDP-glucuronate → UDP + Lithocholic acid-3glucuronide, CDCA-3G  (endoplasmic reticulum)
   Genes: UGT2A3 or UGT2B7 or UGT2A1
   Evidence: PMID 17058234, 23756265, 25210150, 16749861, 10529008, 21995321 Closed in the default model.

220. Taurodeoxycholic acid sulfotransferase (MAR12293), EC 2.8.2.14
   PAPS + taurodeoxycholate → H+ + PAP + Taurodeoxycholic acid 3-sulfate  (cytosol)
   Genes: SULT2A1
   Evidence: PMID 16949895, 19131563, 25210150

221. MAR10080
   ATP + CoA + alpha-muricholic acid → AMP + PPi + alpha-muricholoyl-CoA  (cytosol)
   Evidence: PMID 17404808, 19498215 Closed in the default model.

222. MAR10092
   H2O + alpha-muricholoyl-CoA → CoA + H+ + alpha-muricholic acid  (cytosol)
   Evidence: PMID 12810727, 6884990 Closed in the default model.

223. MAR10094, EC 6.2.1.7
   ATP + CoA + beta-muricholic acid → AMP + PPi + beta-muricholoyl-CoA  (cytosol)
   Evidence: PMID 12810727, 6884990 Closed in the default model.

224. MAR10095
   H2O + beta-muricholoyl-CoA → CoA + H+ + beta-muricholic acid  (cytosol)
   Evidence: PMID 12810727, 6884990 Closed in the default model.

225. MAR10097, EC 6.2.1.7
   ATP + CoA + omega-muricholic acid → AMP + PPi + omega-muricholoyl-CoA  (cytosol)
   Evidence: PMID 12810727, 6884990 Closed in the default model.

226. MAR10098
   H2O + omega-muricholoyl-CoA → CoA + H+ + omega-muricholic acid  (cytosol)
   Evidence: PMID 12810727, 6884990 Closed in the default model.

227. MAR10105, EC 6.2.1.7
   ATP + CoA + hyocholic acid → AMP + PPi + hyocholoyl-CoA  (cytosol)
   Evidence: PMID 12810727, 6884990 Closed in the default model.

228. MAR10106
   H2O + hyocholoyl-CoA → CoA + H+ + hyocholic acid  (cytosol)
   Evidence: PMID 12810727, 6884990 Closed in the default model.

229. MAR10111, EC 6.2.1.7
   ATP + CoA + dehydrocholic acid → AMP + PPi + dehydrocholoyl-CoA  (cytosol)
   Evidence: PMID 12810727, 6884990 Closed in the default model.

230. MAR10112
   H2O + dehydrocholoyl-CoA → CoA + H+ + dehydrocholic acid  (cytosol)
   Evidence: PMID 12810727, 6884990 Closed in the default model.